One subsystem of EMBL GEMs Cellulosimicrobium cellulans PSBB019, a genome-scale metabolic model of Cellulosimicrobium cellulans PSBB019: 6 reactions and 8 genes.
The model file names no subsystems; reactions are grouped by the subsystem or pathway that their identifiers have in BiGG, VMH, KEGG or MetaCyc, so a group may be only a fragment of its pathway.

reaction | equation | compartment | EC | gene rule | PMID
Glutaminase | L-Glutamine + H2O -> L-Glutamate + Ammonium | cytosol | 6.3.5.5 | WP_087470530.1 or WP_087471939.1 or WP_087472590.1 | -
Glutamate Decarboxylase | L-Glutamate + H+ -> 4-Aminobutanoate + CO2 | cytosol | 4.1.1.15 | WP_087470540.1 | -
Glutamate dehydrogenase  NAD | L-Glutamate + H2O + NAD+ -> 2-Oxoglutarate + H+ + NADH + Ammonium | cytosol | 1.4.1.4 | WP_087472488.1 | -
Glutamate dehydrogenase (NADP) | L-Glutamate + H2O + NADP+ <-> 2-Oxoglutarate + H+ + NADPH + Ammonium | cytosol | 1.4.1.4 | WP_087470997.1 or WP_087472488.1 | -
Glutamate synthase (NADPH) | 2-Oxoglutarate + L-Glutamine + H+ + NADPH -> 2 L-Glutamate + NADP+ | cytosol | 1.4.1.13 | WP_087472174.1 and WP_087472175.1 | -
Glutaminase | L-Glutamine + H2O -> L-Glutamate + Ammonium | periplasm | 6.3.5.5 | WP_087472590.1 | -

Genes: WP_087470540.1, WP_087472488.1, WP_087470997.1, WP_087470530.1, WP_087471939.1, WP_087472590.1, WP_087472174.1, WP_087472175.1

Subsystem: Glutamate metabolism